Path2Models BMID000000141599: Arachidonic acid metabolism
Organism: Ailuropoda melanoleuca
35 reactions and 55 genes.
The model assigns no subsystems; reactions are grouped by the KEGG pathway of their KEGG reaction, so a group may be only a fragment of its pathway. Arrows are two-way because the pipeline did not curate directions.

reaction | equation | compartment | EC | gene rule | PMID
MNXR42563_i: 5,6-EET hydrolase | H2O + 5,6-EET <=> 5,6-DHET | intracellular | 3.3.2.10 | EPHX2 | -
MNXR42562_i: 8,9-EET hydrolase | H2O + 8,9-EET <=> 8,9-DHET | intracellular | 3.3.2.10 | EPHX2 | -
MNXR42561_i: 11,12-EET hydrolase | H2O + 11,12-EET <=> 11,12-DHET | intracellular | 3.3.2.10 | EPHX2 | -
MNXR42560_i: 14,15-EET hydrolase | H2O + 14,15-EET <=> 14,15-DHET | intracellular | 3.3.2.10 | EPHX2 | -
MNXR678_i: arachidonate:oxygen 5-oxidoreductase | H2O + leukotriene A4(1-) <=> 5(S)-HPTE | intracellular | 1.13.11.12, 1.13.11.34 | ALOX5 | -
MNXR60350_i: Glutathione: 5-HPETE oxidoreductase | 2 glutathione + 5(S)-HPTE <=> glutathione disulfide(2-) + H2O + 5-hydroxy-6E,8Z,11Z,14Z-icosatetraenoate | intracellular | 1.11.1.9 | GPX3 or GPX5 or GPX6 or GPX8 or LOC100481682 | -
MNXR17089_i: Glutathione: 15-HPETE oxidoreductase | 15(S)-HPETE(1-) + 2 glutathione <=> glutathione disulfide(2-) + H2O + 15(S)-HETE(1-) | intracellular | 1.11.1.9 | GPX3 or GPX5 or GPX6 or GPX8 or LOC100481682 | -
MNXR677_i: Arachidonate:oxygen 5-oxidoreductase | arachidonate + dioxygen <=> 5(S)-HPTE | intracellular | 1.13.11.12, 1.13.11.34 | ALOX5 | -
MNXR3340_i: (7E,9E,11Z,14Z)-(5S,6S)-5,6-Epoxyicosa-7,9,11,14-tetraenoate hydrolase | H2O + leukotriene A4(1-) <=> leukotriene B4(1-) | intracellular | 3.3.2.6 | LTA4H | -
MNXR4050_i: (6Z,8E,10E,14Z)-(5S,12R)-5,12-Dihydroxyicosa-6,8,10,14-tetraenoate,NADPH:oxygen oxidoreductase (20-hydroxylating) | H(+) + dioxygen + NADPH + leukotriene B4(1-) <=> 20-hydroxy-leukotriene B4(1-) + H2O + NADP(+) | intracellular | 1.14.13.30 | LOC100472069 or LOC100472316 or CYP4F22 | -
MNXR60355_i: R07052 | H2O + NADP(+) + 5,6-EET <=> H(+) + arachidonate + dioxygen + NADPH | intracellular | 1.14.14.1 | LOC100464347 or LOC100468534 or LOC100471209 or LOC100471407 or CYP2J2 | -
MNXR60354_i: R07051 | H2O + NADP(+) + 8,9-EET <=> H(+) + arachidonate + dioxygen + NADPH | intracellular | 1.14.14.1 | LOC100464347 or LOC100468534 or LOC100471209 or LOC100471407 or CYP2J2 | -
MNXR60353_i: R07050 | H2O + NADP(+) + 11,12-EET <=> H(+) + arachidonate + dioxygen + NADPH | intracellular | 1.14.14.1 | LOC100464347 or LOC100468534 or LOC100470061 or LOC100471209 or LOC100471407 or CYP2J2 | -
MNXR60352_i: R07048 | H2O + NADP(+) + 14,15-EET <=> H(+) + arachidonate + dioxygen + NADPH | intracellular | 1.14.14.1 | LOC100464347 or LOC100468534 or LOC100471209 or LOC100471407 or CYP2J2 | -
MNXR60357_i: R07054 | H2O + NADP(+) + 16(R)-HETE <=> H(+) + arachidonate + dioxygen + NADPH | intracellular | 1.14.14.1 | LOC100468534 or LOC100471407 | -
MNXR60356_i: Arachidonate:oxygen 8-oxidoreductase | arachidonate + dioxygen <=> (5Z,9E,11Z,14Z)-(8R)-8-hydroperoxyicosa-5,9,11,14-tetraenoate | intracellular | 1.13.11.-, 1.13.11.40 | ALOX15B | -
MNXR42514_i: Arachidonate: oxygen 12-oxidoreductase | arachidonate + dioxygen <=> 12(R)-HPETE | intracellular | 1.13.11.-, 1.13.11.31 | ALOX12B | -
MNXR58081_i: Arachidonic acid:oxygen 1-oxidoreductase | H2O + NADP(+) + 20-HETE <=> H(+) + arachidonate + dioxygen + NADPH | intracellular | 1.14.13.30, 1.14.15.3 | CYP2U1 or LOC100472069 or LOC100472316 or CYP4F22 or LOC100470061 | -
MNXR60351_i: R07046 | H2O + NADP(+) + 19(S)-HETE <=> H(+) + arachidonate + dioxygen + NADPH | intracellular | 1.14.14.1 | CYP2U1 or CYP2E1 or CYP2J2 | -
MNXR7402_i: arachidonate:oxygen 12-oxidoreductase | arachidonate + dioxygen <=> 12(S)-HPETE(1-) | intracellular | 1.13.11.31 | ALOX12 | -
MNXR676_i: Arachidonate:oxygen 15-oxidoreductase | arachidonate + dioxygen <=> 15(S)-HPETE(1-) | intracellular | 1.13.11.33 | ALOX15B or ALOX15 | -
MNXR42517_i: R07042 | 15(S)-HPETE(1-) <=> 15H-11,12-EETA | intracellular | 1.14.14.1 | LOC100468534 or LOC100471407 or CYP2J2 | -
MNXR42519_i: R07044 | H2O + 15H-11,12-EETA <=> 11,12,15-THETA | intracellular | 1.14.14.1 | CYP2J2 | -
MNXR42518_i: R07043 | 15(S)-HPETE(1-) <=> 11H-14,15-EETA | intracellular | 1.14.14.1 | LOC100468534 or LOC100471407 or CYP2J2 | -
MNXR42520_i: R07045 | H2O + 11H-14,15-EETA <=> 11,14,15-THETA | intracellular | 1.14.14.1 | CYP2J2 | -
MNXR48431_i: Phosphatidylcholine 2-acylhydrolase | arachidonate + 1-acylglycerophosphocholine <=> a 1,2-diacyl-sn-glycero-3-phosphocholine + H2O | intracellular | 3.1.1.4 | LOC100463545 or PLA2G2F or PLA2G2C or PLA2G4F or PLA2G4D or PLA2G4E or PLA2G10 or PLA2G6 or PLA2G1B or PLA2G12A or PLAAT3 or LOC100478212 or PLA2G3 or PLA2G12B or PLA2G4A or PLA2G5 | -
MNXR40457_i: Arachidonate:oxygen oxidoreductase | arachidonate + 2 dioxygen <=> PGG2 | intracellular | 1.14.99.1, 5.3.99.2 | PTGS1 or PTGS2 | -
MNXR56138_i: reduced acceptor:prostaglandin G2 oxidoreductase | H2O + prostaglandin H2(1-) + an oxidized electron acceptor <=> AH2 + PGG2 | intracellular | 1.14.99.1 | PTGS1 or PTGS2 | -
MNXR1071_i: (5Z,13E)-(15S)-9alpha,11alpha,15-trihydroxyprosta-5,13-dienoate:NADP+ 9-oxidoreductase | H(+) + NADPH + prostaglandin E2 <=> prostaglandin F2alpha(1-) + NADP(+) | intracellular | 1.1.1.184, 1.1.1.189 | LOC100463727 or LOC100482919 | -
MNXR9240_i: thioredoxin:(5Z,9alpha,11alpha,13E,15S)-9,11-epidioxy-15-hydroxy-prosta-5,13-dienoate oxidoreductase | thioredoxin + prostaglandin H2(1-) <=> prostaglandin F2alpha(1-) + thioredoxin disulfide | intracellular | 1.11.1.20 | PRXL2B | -
MNXR59551_i: (5-Glutamyl)-peptide:amino-acid 5-glutamyltransferase | H(+) + an L-amino acid + leukotriene C4 <=> 5-L-glutamyl amino acid + leukotriene D4 | intracellular | 2.3.2.2 | GGT7 or GGT5 or LOC100477414 or GGT6 | -
MNXR4188_i: (5Z,13E)-(15S)-9alpha,11alpha-Epidioxy-15-hydroxyprosta-5,13- dienoate 6-isomerase | prostaglandin I2(1-) <=> prostaglandin H2(1-) | intracellular | 5.3.99.4 | PTGIS | -
MNXR4186_i: (5Z,13E)-(15S)-9alpha,11alpha-epidioxy-15-hydroxyprosta-5,13- dienoate E-isomerase | prostaglandin H2(1-) <=> prostaglandin E2 | intracellular | 5.3.99.3 | PTGES3 or LOC100465480 or PTGES2 | -
MNXR5165_i: (5Z,13E)-(15S)-9alpha,11alpha-Epidioxy-15-hydroxyprosta-5,13-thromboxane-A2-isomerase | prostaglandin H2(1-) <=> thromboxane A2(1-) | intracellular | 5.3.99.5 | TBXAS1 | -
MNXR4185_i: (5Z,13E)-(15S)-9alpha,11alpha-Epidioxy-15-hydroxyprosta-5,13- dienoate D-isomerase | prostaglandin H2(1-) <=> prostaglandin D2(1-) | intracellular | 5.3.99.2 | HPGDS or PTGDS | -

Genes: EPHX2, LOC100464347, LOC100468534, LOC100471209, LOC100471407, CYP2J2, LOC100470061, ALOX15B, ALOX12B, CYP2U1, LOC100472069, LOC100472316, CYP4F22, GPX3, GPX5, GPX6, GPX8, LOC100481682, CYP2E1, ALOX12, ALOX15, PTGS1, PTGS2, LOC100463545, PLA2G2F, PLA2G2C, PLA2G4F, PLA2G4D, PLA2G4E, PLA2G10, PLA2G6, PLA2G1B, PLA2G12A, PLAAT3, LOC100478212, PLA2G3, PLA2G12B, PLA2G4A, PLA2G5, ALOX5, LTA4H, GGT7, GGT5, LOC100477414, GGT6, PTGIS, PTGES3, LOC100465480, PTGES2, TBXAS1, HPGDS, PTGDS, LOC100463727, LOC100482919, PRXL2B